Nitrogen metabolism in Gardnerella vaginalis
Subsystem of 2702.505 (emmamglass/bacterialvaginosis_interactions), a genome-scale metabolic model of Gardnerella vaginalis. It holds 3 reactions and 5 genes.
The model file names no subsystems; reactions are grouped by the subsystem or pathway that their identifiers have in BiGG, VMH, KEGG or MetaCyc, so a group may be only a fragment of its pathway.
The model names genes by KEGG entries, such as cyp:PCC8801_1785. These are probably homologs, not this organism's own genes.

reaction | equation | compartment | EC | gene rule | PMID
rxn06874_c: reduced ferredoxin:dinitrogen oxidoreductase (ATP-hydrolysing) | N2 + 16 H2O + 16 ATP + 8 Reducedferredoxin ⇌ H2 + 16 ADP + 16 Phosphate + 2 NH3 + 6 H+ + 8 Oxidizedferredoxin | cytosol | 1.18.6.1 | cyp:PCC8801_1785 | -
rxn01016_c: ATP:carbamate phosphotransferase | Carbamate + ATP ⇌ ADP + Carbamoylphosphate | cytosol | 2.7.2.2 | gvh:HMPREF9231_0807 or gvh:HMPREF9231_0806 or haxi:HAALTHF_04080n | -
rxn14028_c: ammonium-hydroxide:NADP+ oxidoreductase | Nitrite + 3 NADH + 4 H+ → NH4OH + H2O + 3 NAD | cytosol | 1.7.1.4 | mah:MEALZ_2286 | -

Genes: cyp:PCC8801_1785, gvh:HMPREF9231_0807, gvh:HMPREF9231_0806, haxi:HAALTHF_04080n, mah:MEALZ_2286